Biosynthesis of unsaturated fatty acids in Pseudomonas aeruginosa
Subsystem of Pseudomonas_aeruginosa_H47921_SEED_model (liaochen1988/Source_code_for_Pseudomonas_Metabolomics_Paper), a genome-scale metabolic model of Pseudomonas aeruginosa. It holds 10 reactions and 1 gene.
The model file names no subsystems; reactions are grouped by the subsystem or pathway that their identifiers have in BiGG, VMH, KEGG or MetaCyc, so a group may be only a fragment of its pathway.

1. rxn11726, EC 3.1.2.-
   H2O + (7Z,10Z,13Z,16Z)-Docosatetraenoyl-CoA <=> CoA + 2 H+ + Adrenic acid  (cytosol_0)
   Genes: fig|287.6621.peg.1511

2. rxn11723, EC 3.1.2.-
   H2O + Nervonoyl-CoA <=> CoA + 2 H+ + Nervonic acid  (cytosol_0)
   Genes: fig|287.6621.peg.1511

3. rxn11724, EC 3.1.2.-
   H2O + (7Z,10Z,13Z,16Z,19Z)-Docosapentaenoyl-CoA <=> CoA + 2 H+ + Docosapentaenoic acid  (cytosol_0)
   Genes: fig|287.6621.peg.1511

4. rxn11721, EC 3.1.2.-
   H2O + Icosenoyl-CoA <=> CoA + 2 H+ + Icosenoic acid  (cytosol_0)
   Genes: fig|287.6621.peg.1511

5. rxn11719, EC 3.1.2.-
   H2O + Behenoyl-CoA <=> CoA + H+ + Docosanoate  (cytosol_0)
   Genes: fig|287.6621.peg.1511

6. rxn11722, EC 3.1.2.-
   H2O + Docosenoyl-CoA <=> CoA + 2 H+ + Erucic acid  (cytosol_0)
   Genes: fig|287.6621.peg.1511

7. rxn11801, EC 3.1.2.-
   H2O + (13Z,16Z)-Docosadi-13,16-enoyl-CoA <=> CoA + 2 H+ + 13,16-Docosadienoic acid  (cytosol_0)
   Genes: fig|287.6621.peg.1511

8. rxn11727, EC 3.1.2.-
   H2O + (11Z,14Z,17Z)-Icosatrienoyl-CoA <=> CoA + 2 H+ + ETA  (cytosol_0)
   Genes: fig|287.6621.peg.1511

9. rxn11720, EC 3.1.2.-
   H2O + Lignoceroyl-CoA <=> CoA + 2 H+ + tetracosanoate  (cytosol_0)
   Genes: fig|287.6621.peg.1511

10. rxn11725, EC 3.1.2.-
   H2O + (11Z,14Z)-Icosadienoyl-CoA <=> CoA + 2 H+ + Icosadienoic acid  (cytosol_0)
   Genes: fig|287.6621.peg.1511